Parabacteroides_sp__ASF519_SEED_model (gregmedlock/bagm): Tryptophan metabolism
Organism: Parabacteroides sp. ASF519
3 reactions and 2 genes.
The model file names no subsystems; reactions are grouped by the subsystem or pathway that their identifiers have in BiGG, VMH, KEGG or MetaCyc, so a group may be only a fragment of its pathway.

1. rxn03366, EC 1.2.1.-
   H2O + NADP + 5-(2'-Formylethyl)-4,6-dihydroxypicolinate ⇌ NADPH + 2 H+ + 5-(2'-Carboxyethyl)-4,6-dihydroxypicolinate  (cytosol_0)
   Genes: fig|1235803.3.peg.1535

2. rxn03365, EC 1.2.1.-
   H2O + NAD + 5-(2'-Formylethyl)-4,6-dihydroxypicolinate ⇌ NADH + 2 H+ + 5-(2'-Carboxyethyl)-4,6-dihydroxypicolinate  (cytosol_0)
   Genes: fig|1235803.3.peg.1535

3. 2 oxoadipate dehydrogenase complex, EC 1.2.4.2, 1.8.1.4, 2.3.1.61
   NAD + CoA + H+ + 2-Oxoadipate ⇌ NADH + CO2 + Glutaryl-CoA  (cytosol_0)
   Genes: fig|1235803.3.peg.5178

Genes: fig|1235803.3.peg.1535, fig|1235803.3.peg.5178